Purine catabolism in Lactobacillus casei A2 362
Subsystem of AGORA2 Lactobacillus casei A2 362, a genome-scale metabolic model of Lactobacillus casei A2 362, version 2.01. It holds 15 reactions and 19 genes.
Reactions are grouped by the subsystem they have in other AGORA2 strains.

reaction | equation | compartment | EC | gene rule | PMID
5aizc decarboxylase | 5-amino-1-(5-phospho-D-ribosyl)imidazole-4-carboxylate + H+ -> 5-amino-1-(5-phospho-D-ribosyl)imidazole + CO2 | cytoplasm | 4.1.1.21 | (LCA2362_RS0103720 and (LCA2362_RS0104425 or LCA2362_RS0103715 or WP_003578617.1)) or WP_003578617.1 or LCA2362_RS0103715 or LCA2362_RS0104425 or LCA2362_RS0103720 | -
5-Hydroxyisourate amidohydrolase | 5-Hydroxyisourate + H2O <-> 5-Hydroxy-2-oxo-4-ureido-2,5-dihydro-1H-imidazole-5-carboxylate + H+ | cytoplasm | - | LCA2362_RS0101515 or WP_003579187.1 or WP_003568013.1 | -
2-oxo-4-hydroxy-4-carboxy-5-ureidoimidazoline decarboxylase | 5-Hydroxy-2-oxo-4-ureido-2,5-dihydro-1H-imidazole-5-carboxylate + H+ -> Allantoin + CO2 | cytoplasm | 4.1.1.97 | WP_003581415.1 | -
Adenosine Deaminase | Adenosine + H2O + H+ -> Inosine + Ammonium | cytoplasm | 3.5.4.4 | LCA2362_RS0106100 or WP_003566957.1 | -
Purine-Nucleoside Phosphorylase (Inosine) | Inosine + phosphate <-> Hypoxanthine + alpha-D-Ribose 1-phosphate | cytoplasm | 2.4.2.1, 2.4.2.15 | LCA2362_RS0112185 or WP_003577428.1 | -
Purine-Nucleoside Phosphorylase (Deoxyinosine) | Deoxyinosine + phosphate <-> 2-Deoxy-D-ribose 1-phosphate + Hypoxanthine | cytoplasm | 2.4.2.1, 2.4.2.4 | LCA2362_RS0112185 or WP_003577428.1 | -
Purine-Nucleoside Phosphorylase (Deoxyadenosine) | 2-deoxyadenosine + phosphate <-> 2-Deoxy-D-ribose 1-phosphate + Adenine | cytoplasm | 2.4.2.1 | LCA2362_RS0112185 or WP_003577428.1 | -
Purine-Nucleoside Phosphorylase (Deoxyguanosine) | Deoxyguanosine + phosphate <-> 2-Deoxy-D-ribose 1-phosphate + Guanine | cytoplasm | 2.4.2.1, 2.4.2.4 | LCA2362_RS0112185 or WP_003577428.1 | -
Guanine Deaminase | Guanine + H2O + H+ -> Ammonium + Xanthine | cytoplasm | 3.5.4.3 | WP_003566957.1 or LCA2362_RS0106100 | -
Xanthine hydrolysis | H2O + Xanthine <-> 5-Ureido-4-imidazole carboxylate + H+ | cytoplasm | - | LCA2362_RS0108610 or WP_003580728.1 | -
xanthine phosphoribosyltransferase | 5-Phospho-alpha-D-ribose 1-diphosphate + Xanthine -> Diphosphate + Xanthosine 5-phosphate | cytoplasm | 2.4.2.22, 2.4.2.8 | LCA2362_RS0111250 or LCA2362_RS0104415 or WP_003578613.1 | -
Purine-Nucleoside Phosphorylase (Guanosine) | Guanosine + phosphate <-> Guanine + alpha-D-Ribose 1-phosphate | cytoplasm | 2.4.2.1, 2.4.2.15 | LCA2362_RS0112185 or WP_003577428.1 | -
Purine nucleoside:orthophosphate ribosyltransferase | Nebularine + phosphate <-> Purine + alpha-D-Ribose 1-phosphate | cytoplasm | - | WP_003577428.1 | -
Urate-3-ribonucleoside:orthophosphate D-ribosyltransferase | phosphate + Urate-3-ribonucleoside <-> alpha-D-Ribose 1-phosphate + Urate | cytoplasm | - | LCA2362_RS0106095 or WP_016382505.1 | -
N-Formiminoglycine hydroxylase | N-Formimidoylglycine <-> 4-Imidazolone + H2O + H+ | cytoplasm | - | WP_003580728.1 or LCA2362_RS0108610 | -

Genes: LCA2362_RS0103720, LCA2362_RS0104425, LCA2362_RS0103715, WP_003578617.1, LCA2362_RS0101515, WP_003579187.1, WP_003568013.1, LCA2362_RS0106100, WP_003566957.1, WP_003581415.1, WP_003580728.1, LCA2362_RS0108610, WP_003577428.1, LCA2362_RS0112185, LCA2362_RS0106095, WP_016382505.1, LCA2362_RS0111250, LCA2362_RS0104415, WP_003578613.1